ATP-driven transport in an organism or community that the file does not name
Subsystem of SRR9275333.asm1 (Gibbons-Lab/2021_microbiome_course_data), a genome-scale metabolic model of an organism or community that the file does not name. It holds 12 reactions and 13 genes.
The model file names no subsystems; reactions are grouped by the subsystem or pathway that their identifiers have in BiGG, VMH, KEGG or MetaCyc, so a group may be only a fragment of its pathway.

reaction | equation | compartment | EC | gene rule | PMID
L-arginine transport via ABC system | L-Arginine [extracellular space] + ATP [cytosol] + H2O [cytosol] → ADP [cytosol] + L-Arginine [cytosol] + H+ [cytosol] + Phosphate [cytosol] | several | 3.6.3.21 | k141_24_41 or k141_35_4 or k141_3_20 or k141_87_102 or (k141_35_5 and k141_87_102) or (k141_35_5 and k141_87_102 and k141_87_103) | -
L-asparagine transport via ABC system | L-Asparagine [extracellular space] + ATP [cytosol] + H2O [cytosol] → ADP [cytosol] + L-Asparagine [cytosol] + H+ [cytosol] + Phosphate [cytosol] | several | - | k141_24_41 or k141_35_4 or k141_3_20 or k141_87_102 | -
Glycine transport via ABC system | ATP [cytosol] + Glycine [extracellular space] + H2O [cytosol] → ADP [cytosol] + Glycine [cytosol] + H+ [cytosol] + Phosphate [cytosol] | several | - | k141_24_41 or k141_35_4 or k141_3_20 or k141_87_102 | -
L-lysine transport via ABC system | ATP [cytosol] + H2O [cytosol] + L-Lysine [extracellular space] → ADP [cytosol] + H+ [cytosol] + L-Lysine [cytosol] + Phosphate [cytosol] | several | 3.6.3.21 | k141_24_41 or k141_24_44 or k141_35_4 or k141_3_20 or k141_87_102 | -
NAabc | ATP [cytosol] + H2O [cytosol] + Sodium [extracellular space] → ADP [cytosol] + H+ [cytosol] + Sodium [cytosol] + Phosphate [cytosol] | several | - | k141_42_47 or k141_75_32 | -
NO3abc | ATP [cytosol] + H2O [cytosol] + Nitrate [extracellular space] → ADP [cytosol] + H+ [cytosol] + Nitrate [cytosol] + Phosphate [cytosol] | several | - | k141_24_68 | -
PHEabc | ATP [cytosol] + H2O [cytosol] + L-Phenylalanine [extracellular space] → ADP [cytosol] + H+ [cytosol] + L-Phenylalanine [cytosol] + Phosphate [cytosol] | several | - | k141_24_41 or k141_35_4 or k141_3_20 or k141_87_102 | -
Raffinose transport via ABC system (import) | ATP [cytosol] + H2O [cytosol] + Raffinose [extracellular space] → ADP [cytosol] + H+ [cytosol] + Phosphate [cytosol] + Raffinose [cytosol] | several | - | k141_79_10 | -
L-serine transport via ABC system | ATP [cytosol] + H2O [cytosol] + L-Serine [extracellular space] → ADP [cytosol] + H+ [cytosol] + Phosphate [cytosol] + L-Serine [cytosol] | several | - | k141_24_41 or k141_35_4 or k141_3_20 or k141_87_102 | -
L-threonine transport via ABC system | ATP [cytosol] + H2O [cytosol] + L-Threonine [extracellular space] → ADP [cytosol] + H+ [cytosol] + Phosphate [cytosol] + L-Threonine [cytosol] | several | - | k141_24_41 or k141_35_4 or k141_3_20 or k141_87_102 or (k141_69_154 and k141_69_155) | -
TRPabc | ATP [cytosol] + H2O [cytosol] + L-Tryptophan [extracellular space] → ADP [cytosol] + H+ [cytosol] + Phosphate [cytosol] + L-Tryptophan [cytosol] | several | - | k141_24_41 or k141_35_4 or k141_3_20 or k141_87_102 | -
TYRabc | ATP [cytosol] + H2O [cytosol] + L-Tyrosine [extracellular space] → ADP [cytosol] + H+ [cytosol] + Phosphate [cytosol] + L-Tyrosine [cytosol] | several | - | k141_24_41 or k141_35_4 or k141_3_20 or k141_87_102 | -